Cardiolipin Biosynthesis CL(14:0/14:0/a-15:0/i-16:0) (SMP0273552)

Organism: Mus musculus
Category: Metabolite Pathway / Metabolic

Summary:
Cardiolipin (CL) is an important component of the inner mitochondrial membrane where it constitutes about 20% of the total lipid composition. It is essential for the optimal function of numerous enzymes that are involved in mitochondrial energy metabolism (Wikipedia). Cardiolipin biosynthesis occurs mainly in the mitochondria, but there also exists an alternative synthesis route for CDP-diacylglycerol that takes place in the endoplasmic reticulum. This second route may supplement this pathway. All membrane-localized enzymes are coloured dark green in the image. First, dihydroxyacetone phosphate (or glycerone phosphate) from glycolysis is used by the cytosolic enzyme glycerol-3-phosphate dehydrogenase [NAD(+)] to synthesize sn-glycerol 3-phosphate. Second, the mitochondrial outer membrane enzyme glycerol-3-phosphate acyltransferase esterifies an acyl-group to the sn-1 position of sn-glycerol 3-phosphate to form 1-acyl-sn-glycerol 3-phosphate (lysophosphatidic acid or LPA). Third, the enzyme 1-acyl-sn-glycerol-3-phosphate acyltransferase converts LPA into phosphatidic acid (PA or 1,2-diacyl-sn-glycerol 3-phosphate) by esterifying an acyl-group to the sn-2 position of the glycerol backbone. PA is then transferred to the inner mitochondrial membrane to continue cardiolipin synthesis. Fourth, magnesium-dependent phosphatidate cytidylyltransferase catalyzes the conversion of PA into CDP-diacylglycerol. Fifth, CDP-diacylglycerol--glycerol-3-phosphate 3-phosphatidyltransferase synthesizes phosphatidylglycerophosphate (PGP). Sixth, phosphatidylglycerophosphatase and protein-tyrosine phosphatase dephosphorylates PGP to form phosphatidylglycerol (PG). Last, cardiolipin synthase catalyzes the synthesis of cardiolipin by transferring a phosphatidyl group from a second CDP-diacylglycerol to PG. It requires a divalent metal cation cofactor.

References:
PMID 3027100, PMID 3755721, PMID 3015943, PMID 1721057, PMID 16682971, PMID 16141072